Metabolic pathways - Drosophila simulans (part 4 of 11)
KEGG pathway dsi01100
Organism: Drosophila simulans (Eukaryotes > Animals > Insects > Diptera)
The steps and any description are KEGG's general ones. This genome's genes are matched to them by orthology.

Inositol phosphate metabolism, Ins(1,3,4,5)P4 => Ins(1,3,4)P3 => myo-inositol (module M00131, complete in this genome)
Step 4: 1D-myo-Inositol 3-phosphate <=> myo-Inositol. 1D-myo-Inositol 3-phosphate + H2O <=> myo-Inositol + Orthophosphate (R01187, EC 3.1.3.25). Catalysed by myo-inositol-1(or 4)-monophosphatase: Dsim_GD12131 (Dsimw501_GD12131), Dsim_GD12132 (Dsimw501_GD12132), Dsim_GD14582 (Dsimw501_GD14582), Dsim_GD14583 (Dsimw501_GD14583), Dsim_GD14584 (Dsimw501_GD14584), Dsim_GD14585 (Dsimw501_GD14585).

Glycosaminoglycan biosynthesis, linkage tetrasaccharide (module M00057, complete in this genome)
Step 1: [Protein]-L-serine <=> (Xyl)1 (Ser)1. UDP-D-xylose + [Protein]-L-serine <=> UDP + G00154 (R05925, EC 2.4.2.26). Catalysed by protein xylosyltransferase: Dsim_oxt (Dsimw501_GD13401).
Step 2: (Xyl)1 (Ser)1 <=> (Gal)1 (Xyl)1 (Ser)1. UDP-D-galactose + G00154 <=> UDP + G00155 (R05926, EC 2.4.1.133). Catalysed by xylosylprotein 4-beta-galactosyltransferase: Dsim_beta4GalT7 (Dsimw501_GD21157).
Step 3: (Gal)1 (Xyl)1 (Ser)1 <=> (Gal)2 (Xyl)1 (Ser)1. UDP-D-galactose + G00155 <=> UDP + G00156 (R05927, EC 2.4.1.134). Catalysed by galactosylxylosylprotein 3-beta-galactosyltransferase: Dsim_GD27981 (Dsimw501_GD27981).
Step 4: (Gal)2 (Xyl)1 (Ser)1 <=> (Gal)2 (GlcA)1 (Xyl)1 (Ser)1. UDP-D-glucuronate + G00156 <=> UDP + G00157 (R05928, EC 2.4.1.135). Catalysed by galactosylgalactosylxylosylprotein 3-beta-glucuronosyltransferase 3: Dsim_GD16673 (Dsimw501_GD16673).

Glycine cleavage system (module M00621, complete in this genome)
Step 1: Glycine + Lipoylprotein <=> [Protein]-S8-aminomethyldihydrolipoyllysine + CO2 (R03425, EC 1.4.4.2). Catalysed by glycine cleavage system P protein (glycine dehydrogenase): Dsim_GD18680 (Dsimw501_GD18680).
Step 2: [Protein]-S8-aminomethyldihydrolipoyllysine + Tetrahydrofolate <=> Dihydrolipoylprotein + 5,10-Methylenetetrahydrofolate + Ammonia (R04125, EC 2.1.2.10). Catalysed by glycine cleavage system T protein (aminomethyltransferase): Dsim_GD23726 (Dsimw501_GD23726).
Step 3: Dihydrolipoylprotein <=> Lipoylprotein. Dihydrolipoylprotein + NAD+ <=> Lipoylprotein + NADH + H+ (R03815, EC 1.8.1.4). Catalysed by dihydrolipoyl dehydrogenase: Dsim_GD14729.
Step 4: From the substrate of step 2: Glycine + Tetrahydrofolate <=> Ammonia + 5,10-Methylenetetrahydrofolate. Glycine + Tetrahydrofolate + NAD+ <=> 5,10-Methylenetetrahydrofolate + Ammonia + CO2 + NADH + H+ (R01221, EC 1.4.1.27). Catalysed by glycine cleavage system P protein (glycine dehydrogenase): Dsim_GD18680; dihydrolipoyl dehydrogenase: Dsim_GD14729; glycine cleavage system T protein (aminomethyltransferase): Dsim_GD23726; glycine cleavage system H protein: Dsim_GD12129 (Dsimw501_GD12129).

Fatty acid biosynthesis, initiation (module M00082, complete in this genome)
Step 1: Acetyl-CoA <=> Malonyl-CoA. ATP + Acetyl-CoA + HCO3- <=> ADP + Orthophosphate + Malonyl-CoA (R00742, EC 6.4.1.2). Catalysed by acetyl-CoA carboxylase / biotin carboxylase 1: Dsim_GD10202 (Dsimw501_GD10202).
Step 2: Malonyl-CoA <=> Malonyl-[acyl-carrier protein]. Malonyl-CoA + Acyl-carrier protein <=> CoA + Malonyl-[acyl-carrier protein] (R01626, EC 2.3.1.39, 2.3.1.85). Catalysed by [acyl-carrier-protein] S-malonyltransferase: Dsim_GD14688 (Dsimw501_GD14688); fatty acid synthase, animal type: Dsim_GD17693, Dsim_GD23206, Dsim_GD23207.
Step 3: From the substrate of step 1: Acetyl-CoA <=> Acetyl-[acyl-carrier protein]. Acetyl-CoA + Acyl-carrier protein <=> CoA + Acetyl-[acyl-carrier protein] (R01624, EC 2.3.1.85). Catalysed by fatty acid synthase, animal type: Dsim_GD17693, Dsim_GD23206, Dsim_GD23207.
Step 4: Acetyl-[acyl-carrier protein] + Malonyl-[acyl-carrier protein] <=> Acetoacetyl-[acp]. Reaction R04355 (Dsim_GD17693, Dsim_GD23206, Dsim_GD23207, Dsim_GD19804), as in step 1 of module M00083.

Triacylglycerol biosynthesis (module M00089, complete in this genome)
Step 1: sn-Glycerol 3-phosphate <=> 1-Acyl-sn-glycerol 3-phosphate. sn-Glycerol 3-phosphate + Acyl-CoA <=> 1-Acyl-sn-glycerol 3-phosphate + CoA (R00851, EC 2.3.1.15). Catalysed by glycerol-3-phosphate O-acyltransferase 1/2: Dsim_GD21357 (Dsimw501_GD21357); glycerol-3-phosphate O-acyltransferase 3/4: Dsim_GD11832 (Dsimw501_GD11832), Dsim_GD24693 (Dsimw501_GD24693).
Step 2: 1-Acyl-sn-glycerol 3-phosphate <=> Phosphatidate. Phosphatidate + CoA <=> 1-Acyl-sn-glycerol 3-phosphate + Acyl-CoA (R02241, EC 2.3.1.51). Catalysed by lysophosphatidate acyltransferase: Dsim_GD17087 (Dsimw501_GD17087); lysophosphatidic acid acyltransferase / lysophosphatidylinositol acyltransferase: Dsim_GD12474 (Dsimw501_GD12474), Dsim_GD12475 (Dsimw501_GD12475).
Step 3: Phosphatidate <=> 1,2-Diacyl-sn-glycerol. Phosphatidate + H2O <=> 1,2-Diacyl-sn-glycerol + Orthophosphate (R02239, EC 3.1.3.4). Catalysed by phospholipid phosphatase: Dsim_GD10076 (Dsimw501_GD10076), Dsim_GD10653 (Dsimw501_GD10653), Dsim_GD12067 (Dsimw501_GD12067), Dsim_GD15029 (Dsimw501_GD15029), Dsim_GD15030 (Dsimw501_GD15030), Dsim_GD15031 (Dsimw501_GD15031), Dsim_GD15032 (Dsimw501_GD15032); phosphatidate phosphatase LPIN: Dsim_GD10183 (Dsimw501_GD10183).
Step 4: 1,2-Diacyl-sn-glycerol <=> Triacylglycerol. Triacylglycerol + CoA <=> 1,2-Diacyl-sn-glycerol + Acyl-CoA (R02251, EC 2.3.1.20). Catalysed by diacylglycerol O-acyltransferase 1: Dsim_GD24087 (Dsimw501_GD24087).

UDP-GlcNAc biosynthesis, eukaryotes, Fru-6P => UDP-GlcNAc (module M00892, complete in this genome)
Step 1: D-Fructose 6-phosphate <=> D-Glucosamine 6-phosphate. L-Glutamine + D-Fructose 6-phosphate <=> L-Glutamate + D-Glucosamine 6-phosphate (R00768, EC 2.6.1.16). Catalysed by glutamine---fructose-6-phosphate transaminase (isomerizing): Dsim_GD18034 (Dsimw501_GD18034), Dsim_GD19703 (Dsimw501_GD19703), Dsim_GD28973 (Dsimw501_GD28973).
Step 2: D-Glucosamine 6-phosphate <=> N-Acetyl-D-glucosamine 6-phosphate. Acetyl-CoA + D-Glucosamine 6-phosphate <=> CoA + N-Acetyl-D-glucosamine 6-phosphate (R02058, EC 2.3.1.4). Catalysed by glucosamine-phosphate N-acetyltransferase: Dsim_GD21459 (Dsimw501_GD21459).
Step 3: N-Acetyl-D-glucosamine 6-phosphate <=> N-Acetyl-alpha-D-glucosamine 1-phosphate (R08193, EC 5.4.2.3). Catalysed by phosphoacetylglucosamine mutase: Dsim_GD12708 (Dsimw501_GD12708).
Step 4: N-Acetyl-alpha-D-glucosamine 1-phosphate <=> UDP-N-acetyl-alpha-D-glucosamine. UTP + N-Acetyl-alpha-D-glucosamine 1-phosphate <=> Diphosphate + UDP-N-acetyl-alpha-D-glucosamine (R00416, EC 2.7.7.23). Catalysed by UDP-N-acetylglucosamine/UDP-N-acetylgalactosamine diphosphorylase: Dsim_GD22574 (Dsimw501_GD22574).

Proline metabolism (module M00972, complete in this genome)
Step 1: L-Ornithine <=> L-Glutamate 5-semialdehyde. L-Ornithine + 2-Oxoglutarate <=> L-Glutamate 5-semialdehyde + L-Glutamate (R00667, EC 2.6.1.13). Catalysed by ornithine--oxo-acid transaminase: Dsim_GD12261 (Dsimw501_GD12261).
Step 2: L-Glutamate 5-semialdehyde <=> (S)-1-Pyrroline-5-carboxylate. L-Glutamate 5-semialdehyde <=> (S)-1-Pyrroline-5-carboxylate + H2O (R03314). Non-enzymatic.
Step 3: (S)-1-Pyrroline-5-carboxylate <=> L-Proline. L-Proline + NAD+ <=> (S)-1-Pyrroline-5-carboxylate + NADH + H+ (R01248, EC 1.5.1.2). Catalysed by pyrroline-5-carboxylate reductase: Dsim_GD19166 (Dsimw501_GD19166), Dsim_GD19267 (Dsimw501_GD19267). Alternatively: L-Proline + NADP+ <=> (S)-1-Pyrroline-5-carboxylate + NADPH + H+ (R01251, EC 1.5.1.2). Catalysed by pyrroline-5-carboxylate reductase: Dsim_GD19166, Dsim_GD19267.
Step 4: L-Proline <=> (S)-1-Pyrroline-5-carboxylate. L-Proline + Quinone <=> (S)-1-Pyrroline-5-carboxylate + Hydroquinone (R01253, EC 1.5.5.2). Catalysed by proline dehydrogenase: Dsim_GD17534 (Dsimw501_GD17534).

GPI-anchor remodeling (module M00983, complete in this genome)
Step 1: C22970 <=> C22971. C22970 + H2O <=> C22971 + Hexadecanoic acid (R13398, EC 3.-.-.-). Catalysed by GPI inositol-deacylase: Dsim_GD16243 (Dsimw501_GD16243).
Step 2: C22971 <=> C22963. C22971 + H2O <=> C22963 + Ethanolamine phosphate (R13399, EC 3.1.-.-). Catalysed by ethanolamine phosphate phosphodiesterase: Dsim_GD23512 (Dsimw501_GD23512).
Step 3: C22963 <=> C22964. C22963 + H2O <=> C22964 + Unsaturated fatty acid (R13394, EC 3.1.1.-). Catalysed by post-GPI attachment to proteins factor 3: Dsim_GD10418 (Dsimw501_GD10418).
Step 4: C22964 <=> C22965. C22964 + Stearoyl-CoA <=> C22965 + CoA (R13396, EC 2.3.1.-). Catalysed by post-GPI attachment to proteins factor 2: Dsim_GD15597 (Dsimw501_GD15597), Dsim_GD22939 (Dsimw501_GD22939), Dsim_GD22940 (Dsimw501_GD22940).

Serine biosynthesis, glycerate-3P => serine (module M00020, complete in this genome)
Step 1: 3-Phospho-D-glycerate <=> 3-Phosphonooxypyruvate. 3-Phospho-D-glycerate + NAD+ <=> 3-Phosphonooxypyruvate + NADH + H+ (R01513, EC 1.1.1.95). Catalysed by D-3-phosphoglycerate dehydrogenase / 2-oxoglutarate reductase: Dsim_GD22186 (Dsimw501_GD22186).
Step 2: 3-Phosphonooxypyruvate <=> O-Phospho-L-serine. O-Phospho-L-serine + 2-Oxoglutarate <=> 3-Phosphonooxypyruvate + L-Glutamate (R04173, EC 2.6.1.52). Catalysed by phosphoserine aminotransferase: Dsim_GD21426 (Dsimw501_GD21426).
Step 3: O-Phospho-L-serine <=> L-Serine. O-Phospho-L-serine + H2O <=> L-Serine + Orthophosphate (R00582, EC 3.1.3.3). Catalysed by phosphoserine phosphatase: Dsim_GD10671 (Dsimw501_GD10671).

GABA (gamma-Aminobutyrate) shunt (module M00027, complete in this genome)
Step 1: L-Glutamate <=> 4-Aminobutanoate. L-Glutamate <=> 4-Aminobutanoate + CO2 (R00261, EC 4.1.1.15). Catalysed by glutamate decarboxylase: Dsim_GD13295 (Dsimw501_GD13295).
Step 2: 4-Aminobutanoate <=> Succinate semialdehyde. 4-Aminobutanoate + 2-Oxoglutarate <=> Succinate semialdehyde + L-Glutamate (R01648, EC 2.6.1.19). Catalysed by 4-aminobutyrate aminotransferase / (S)-3-amino-2-methylpropionate transaminase: Dsim_GD12233 (Dsimw501_GD12233).
Step 3: Succinate semialdehyde <=> Succinate. Succinate semialdehyde + NAD+ + H2O <=> Succinate + NADH + H+ (R00713, EC 1.2.1.24). Catalysed by succinate-semialdehyde dehydrogenase: Dsim_GD18186 (Dsimw501_GD18186).

C10-C20 isoprenoid biosynthesis, non-plant eukaryotes (module M00367, complete in this genome)
Step 1: Dimethylallyl diphosphate + Isopentenyl diphosphate <=> Geranyl diphosphate. Dimethylallyl diphosphate + Isopentenyl diphosphate <=> Diphosphate + Geranyl diphosphate (R01658, EC 2.5.1.1). Catalysed by farnesyl diphosphate synthase: Dsim_GD25915 (Dsimw501_GD25915); geranylgeranyl diphosphate synthase, type III: Dsim_GD14008 (Dsimw501_GD14008).
Step 2: Geranyl diphosphate + Isopentenyl diphosphate <=> trans,trans-Farnesyl diphosphate. Geranyl diphosphate + Isopentenyl diphosphate <=> Diphosphate + trans,trans-Farnesyl diphosphate (R02003, EC 2.5.1.10). Catalysed by farnesyl diphosphate synthase: Dsim_GD25915; geranylgeranyl diphosphate synthase, type III: Dsim_GD14008.
Step 3: trans,trans-Farnesyl diphosphate + Isopentenyl diphosphate <=> Geranylgeranyl diphosphate. trans,trans-Farnesyl diphosphate + Isopentenyl diphosphate <=> Diphosphate + Geranylgeranyl diphosphate (R02061, EC 2.5.1.29). Catalysed by geranylgeranyl diphosphate synthase, type III: Dsim_GD14008.

Methionine degradation (module M00035, complete in this genome)
Step 1: L-Methionine <=> S-Adenosyl-L-methionine. Reaction R00177 (Dsim_GD23001), as in step 1 of module M00034.
Step 2: S-Adenosyl-L-methionine <=> S-Adenosyl-L-homocysteine. Reaction R04858. No gene is listed for this step.
Step 3: S-Adenosyl-L-homocysteine <=> L-Homocysteine. S-Adenosyl-L-homocysteine + H2O <=> Adenosine + L-Homocysteine (R00192, EC 3.13.2.1). Catalysed by adenosylhomocysteinase: Dsim_GD13374 (Dsimw501_GD13374), Dsim_GD17210 (Dsimw501_GD17210), Dsim_GD20263 (Dsimw501_GD20263).
Step 4: L-Serine + L-Homocysteine <=> L-Cystathionine. L-Serine + L-Homocysteine <=> L-Cystathionine + H2O (R01290, EC 4.2.1.22). Catalysed by cystathionine beta-synthase: Dsim_GD17507 (Dsimw501_GD17507).

Glycosaminoglycan biosynthesis, chondroitin sulfate backbone (module M00058, complete in this genome)
Step 1: (Gal)2 (GlcA)1 (Xyl)1 (Ser)1 <=> (Gal)2 (GalNAc)1 (GlcA)1 (Xyl)1 (Ser)1. UDP-N-acetyl-D-galactosamine + G00157 <=> UDP + G00158 (R05929, EC 2.4.1.174). Catalysed by chondroitin sulfate N-acetylgalactosaminyltransferase 1/2: Dsim_GD10724 (Dsimw501_GD10724).
Step 2: (Gal)2 (GalNAc)1 (GlcA)1 (Xyl)1 (Ser)1 <=> (Gal)2 (GalNAc)1 (GlcA)2 (Xyl)1 (Ser)1. UDP-D-glucuronate + G00158 <=> UDP + G00159 (R05931, EC 2.4.1.226). Catalysed by chondroitin polymerizing factor: Dsim_GD24523 (Dsimw501_GD24523); chondroitin sulfate synthase: Dsim_GD15794 (Dsimw501_GD15794).
Step 3: (Gal)2 (GalNAc)1 (GlcA)2 (Xyl)1 (Ser)1 <=> (Gal)2 (GalNAc)2 (GlcA)2 (Xyl)1 (Ser)1. UDP-N-acetyl-D-galactosamine + G00159 <=> UDP + G00160 (R05932, EC 2.4.1.175). Catalysed by chondroitin polymerizing factor: Dsim_GD24523; chondroitin sulfate synthase: Dsim_GD15794.

Glycosaminoglycan biosynthesis, heparan sulfate backbone (module M00059, complete in this genome)
Step 1: (Gal)2 (GlcA)1 (Xyl)1 (Ser)1 <=> (Gal)2 (GlcA)1 (GlcNAc)1 (Xyl)1 (Ser)1. UDP-N-acetyl-D-glucosamine + G00157 <=> UDP + G00162 (R05930, EC 2.4.1.223). Catalysed by alpha-1,4-N-acetylglucosaminyltransferase EXTL3: Dsim_GD11429 (Dsimw501_GD11429).
Step 2: (Gal)2 (GlcA)1 (GlcNAc)1 (Xyl)1 (Ser)1 <=> (Gal)2 (GlcA)2 (GlcNAc)1 (Xyl)1 (Ser)1. UDP-D-glucuronate + G00162 <=> UDP + G00163 (R05935, EC 2.4.1.225). Catalysed by glucuronyl/N-acetylglucosaminyl transferase EXT1: Dsim_GD11060 (Dsimw501_GD11060); glucuronyl/N-acetylglucosaminyl transferase EXT2: Dsim_GD25567 (Dsimw501_GD25567).
Step 3: (Gal)2 (GlcA)2 (GlcNAc)1 (Xyl)1 (Ser)1 <=> (Gal)2 (GlcA)2 (GlcNAc)2 (Xyl)1 (Ser)1. UDP-N-acetyl-D-glucosamine + G00163 <=> UDP + G00164 (R05936, EC 2.4.1.224). Catalysed by alpha-1,4-N-acetylglucosaminyltransferase EXTL3: Dsim_GD11429.

Proline biosynthesis, glutamate => proline (module M00015, complete in this genome)
Step 1: L-Glutamate <=> L-Glutamyl 5-phosphate. ATP + L-Glutamate <=> ADP + L-Glutamyl 5-phosphate (R00239, EC 2.7.2.11). Catalysed by delta-1-pyrroline-5-carboxylate synthetase: Dsim_GD15014 (Dsimw501_GD15014).
Step 2: L-Glutamyl 5-phosphate <=> L-Glutamate 5-semialdehyde. L-Glutamate 5-semialdehyde + Orthophosphate + NADP+ <=> L-Glutamyl 5-phosphate + NADPH + H+ (R03313, EC 1.2.1.41). Catalysed by delta-1-pyrroline-5-carboxylate synthetase: Dsim_GD15014.
Step 3: L-Glutamate 5-semialdehyde <=> (S)-1-Pyrroline-5-carboxylate. L-Glutamate 5-semialdehyde <=> (S)-1-Pyrroline-5-carboxylate + H2O (R03314). Non-enzymatic.
Step 4: (S)-1-Pyrroline-5-carboxylate <=> L-Proline. Reaction R01251 (Dsim_GD19166, Dsim_GD19267), as in step 3 of module M00972.

Acylglycerol degradation (module M00098, complete in this genome)
Step 1: Triacylglycerol <=> 1,2-Diacyl-sn-glycerol. Triacylglycerol + H2O <=> 1,2-Diacyl-sn-glycerol + Fatty acid (R02250, EC 3.1.1.3). Catalysed by pancreatic triacylglycerol lipase: Dsim_GD16776 (Dsimw501_GD16776), Dsim_GD18101 (Dsimw501_GD18101), Dsim_GD23531 (Dsimw501_GD23531); gastric triacylglycerol lipase: Dsim_GD20554 (Dsimw501_GD20554).
Step 2: 1,2-Diacyl-sn-glycerol <=> 1-Acylglycerol. 1,2-Diacyl-sn-glycerol + H2O <=> 1-Acylglycerol + Fatty acid (R02687, EC 3.1.1.3). Catalysed by pancreatic triacylglycerol lipase: Dsim_GD16776, Dsim_GD18101, Dsim_GD23531; gastric triacylglycerol lipase: Dsim_GD20554.
Step 3: 1-Acylglycerol <=> Glycerol. 1-Acylglycerol + H2O <=> Glycerol + Fatty acid (R01351, EC 3.1.1.23). Catalysed by abhydrolase domain-containing protein 16A: Dsim_GD13828 (Dsimw501_GD13828).

UDP-Glc biosynthesis, Glc => UDP-Glc (module M00549, complete in this genome)
Step 1: alpha-D-Glucose <=> alpha-D-Glucose 6-phosphate. Reaction R01786 (Dsim_Hex-t1, Dsim_Hex-t2, Dsim_GD24777, Dsim_GD25630), as in step 1 of module M00001.
Step 2: alpha-D-Glucose 6-phosphate <=> D-Glucose 1-phosphate. D-Glucose 1-phosphate <=> alpha-D-Glucose 6-phosphate (R00959, EC 5.4.2.2). Catalysed by phosphoglucomutase: Dsim_GD10104 (Dsimw501_GD10104), Dsim_GD27676 (Dsimw501_GD27676); phosphoglucomutase / phosphopentomutase: Dsim_GD25655 (Dsimw501_GD25655).
Step 3: D-Glucose 1-phosphate <=> UDP-glucose. UTP + D-Glucose 1-phosphate <=> Diphosphate + UDP-glucose (R00289, EC 2.7.7.9). Catalysed by UTP--glucose-1-phosphate uridylyltransferase: Dsim_GD12937 (Dsimw501_GD12937).

Phosphatidylethanolamine (PE) biosynthesis, ethanolamine => PE (module M00092, complete in this genome)
Step 1: Ethanolamine <=> Ethanolamine phosphate. ATP + Ethanolamine <=> ADP + Ethanolamine phosphate (R01468, EC 2.7.1.82). Catalysed by ethanolamine kinase: Dsim_GD24830 (Dsimw501_GD24830); choline/ethanolamine kinase: Dsim_GD21635 (Dsimw501_GD21635).
Step 2: Ethanolamine phosphate <=> CDP-ethanolamine. CTP + Ethanolamine phosphate <=> Diphosphate + CDP-ethanolamine (R02038, EC 2.7.7.14). Catalysed by ethanolamine-phosphate cytidylyltransferase: Dsim_GD23872 (Dsimw501_GD23872).
Step 3: CDP-ethanolamine <=> Phosphatidylethanolamine. CDP-ethanolamine + 1,2-Diacyl-sn-glycerol <=> CMP + Phosphatidylethanolamine (R02057, EC 2.7.8.1). Catalysed by ethanolaminephosphotransferase: Dsim_GD22469 (Dsimw501_GD22469), Dsim_GD24219 (Dsimw501_GD24219).

Glycogen biosynthesis, glucose-1P => glycogen/starch (module M00854, complete in this genome)
Step 1: D-Glucose 1-phosphate <=> UDP-glucose. Reaction R00289 (Dsim_GD12937), as in step 3 of module M00549.
Step 2: UDP-glucose <=> Amylose. UDP-glucose + Amylose <=> UDP + Amylose (R00292, EC 2.4.1.11). Catalysed by glycogen synthase: Dsim_GD20381 (Dsimw501_GD20381); glycogenin: Dsim_GD11576 (Dsimw501_GD11576).
Step 3: From the substrate of step 1: D-Glucose 1-phosphate <=> ADP-glucose. Reaction R00948. No gene is listed for this step.
Step 4: ADP-glucose <=> Amylose. Reaction R02421. No gene is listed for this step.
Step 5: Amylose <=> Starch (R02110, EC 2.4.1.18). Catalysed by 1,4-alpha-glucan branching enzyme: Dsim_GD10945 (Dsimw501_GD10945).

Lipoic acid biosynthesis, animals and bacteria, octanoyl-ACP => dihydrolipoyl-H => dihydrolipoyl-E2 (module M00883, complete in this genome)
Step 1: Octanoyl-[acp] <=> [Glycine cleavage system H]-N6-octanoyl-L-lysine. Octanoyl-[acp] + Glycine cleavage system H <=> [Glycine cleavage system H]-N6-octanoyl-L-lysine + Acyl-carrier protein (R12428, EC 2.3.1.181). Catalysed by lipoyl(octanoyl) transferase 2: Dsim_GD19677 (Dsimw501_GD19677).
Step 2: [Glycine cleavage system H]-N6-octanoyl-L-lysine <=> Dihydrolipoylprotein. [Glycine cleavage system H]-N6-octanoyl-L-lysine + [Fe-S] cluster scaffold protein carrying a [4Fe-4S]2+ cluster + 2 S-Adenosyl-L-methionine + 2 Reduced [2Fe-2S] ferredoxin + 8 H+ <=> Dihydrolipoylprotein + [Fe-S] cluster scaffold protein + 2 Hydrogen sulfide + 4 Fe2+ + 2 L-Methionine + 2 5'-Deoxyadenosine + 2 Oxidized [2Fe-2S] ferredoxin (R12424, EC 2.8.1.8). Catalysed by lipoyl synthase: Dsim_GD12187 (Dsimw501_GD12187).
Step 3: Dihydrolipoylprotein <=> Enzyme N6-(dihydrolipoyl)lysine. Dihydrolipoylprotein + Lipoyl-carrier protein E2 <=> Glycine cleavage system H + Enzyme N6-(dihydrolipoyl)lysine (R12432, EC 2.3.1.204). Catalysed by lipoyltransferase 1: Dsim_GD11173 (Dsimw501_GD11173).

Molting hormone biosynthesis, insects, 2,22,25-trideoxyecdysone => ecdysone => 20-hydroxyecdysone (module M01013, complete in this genome)
Step 1: 2,22,25-Trideoxyecdysone <=> 2,22-Dideoxyecdysone (R08133, EC 1.14.-.-). Catalysed by ecdysteroid 25-hydroxylase: Dsim_GD24857 (Dsimw501_GD24857).
Step 2: 2,22-Dideoxyecdysone <=> 2-Deoxyecdysone. 2,22-Dideoxyecdysone + Oxygen + 2 Reduced adrenal ferredoxin + 2 H+ <=> 2-Deoxyecdysone + 2 Oxidized adrenal ferredoxin + H2O (R08134, EC 1.14.15.44). Catalysed by 3-dehydro-2,22-dideoxyecdysone 22-hydroxylase: Dsim_GD13808 (Dsimw501_GD13808).
Step 3: 2-Deoxyecdysone <=> Ecdysone (R08135, EC 1.14.-.-). Catalysed by ecdysteroid 2-hydroxylase: Dsim_GD18786 (Dsimw501_GD18786).
Step 4: Ecdysone <=> 20-Hydroxyecdysone. Ecdysone + Reduced acceptor + Oxygen <=> 20-Hydroxyecdysone + Acceptor + H2O (R02374, EC 1.14.99.22). Catalysed by ecdysone 20-monooxygenase: Dsim_GD14493 (Dsimw501_GD14493).

GDP-Man biosynthesis, Man => GDP-Man (module M01015, complete in this genome)
Step 1: D-Mannose <=> D-Mannose 6-phosphate. ATP + D-Mannose <=> ADP + D-Mannose 6-phosphate (R01326, EC 2.7.1.1). Catalysed by hexokinase: Dsim_Hex-t1, Dsim_Hex-t2, Dsim_GD24777, Dsim_GD25630.
Step 2: D-Mannose 6-phosphate <=> D-Mannose 1-phosphate (R01818, EC 5.4.2.8). Catalysed by phosphomannomutase: Dsim_GD14386 (Dsimw501_GD14386).
Step 3: D-Mannose 1-phosphate <=> GDP-mannose. GTP + D-Mannose 1-phosphate <=> Diphosphate + GDP-mannose (R00885, EC 2.7.7.13). Catalysed by mannose-1-phosphate guanylyltransferase: Dsim_GD19749 (Dsimw501_GD19749), Dsim_GD25606 (Dsimw501_GD25606).

Polyamine biosynthesis, arginine => ornithine => putrescine (module M00134, complete in this genome)
Step 1: L-Arginine <=> L-Ornithine. L-Arginine + H2O <=> L-Ornithine + Urea (R00551, EC 3.5.3.1). Catalysed by arginase: Dsim_GD16510 (Dsimw501_GD16510).
Step 2: L-Ornithine <=> Putrescine. L-Ornithine <=> Putrescine + CO2 (R00670, EC 4.1.1.17). Catalysed by ornithine decarboxylase: Dsim_GD15360 (Dsimw501_GD15360), Dsim_GD27230 (Dsimw501_GD27230).

Glutathione biosynthesis, glutamate => glutathione (module M00118, complete in this genome)
Step 1: L-Glutamate <=> gamma-L-Glutamyl-L-cysteine. ATP + L-Glutamate + L-Cysteine <=> ADP + Orthophosphate + gamma-L-Glutamyl-L-cysteine (R00894, EC 6.3.2.2). Catalysed by glutamate---cysteine ligase catalytic subunit: Dsim_GD16129 (Dsimw501_GD16129); glutamate---cysteine ligase regulatory subunit: Dsim_GD18440 (Dsimw501_GD18440).
Step 2: gamma-L-Glutamyl-L-cysteine <=> Glutathione. ATP + gamma-L-Glutamyl-L-cysteine + Glycine <=> ADP + Orthophosphate + Glutathione (R00497, EC 6.3.2.3). Catalysed by glutathione synthase: Dsim_GD17374 (Dsimw501_GD17374).

Sphingosine degradation (module M00100, complete in this genome)
Step 1: Sphingosine <=> Sphingosine 1-phosphate. Sphingosine + ATP <=> Sphingosine 1-phosphate + ADP (R01926, EC 2.7.1.91). Catalysed by sphingosine kinase: Dsim_GD13722 (Dsimw501_GD13722), Dsim_GD17022 (Dsimw501_GD17022).
Step 2: Sphingosine 1-phosphate <=> Ethanolamine phosphate. Sphingosine 1-phosphate <=> Ethanolamine phosphate + Hexadecenal (R06516, EC 4.1.2.27). Catalysed by sphinganine-1-phosphate aldolase: Dsim_GD25496 (Dsimw501_GD25496).

Glycogen degradation, glycogen => glucose-6P (module M00855, complete in this genome)
Step 1: Starch <=> D-Glucose 1-phosphate. Starch + Orthophosphate <=> Amylose + D-Glucose 1-phosphate (R02111, EC 2.4.1.1). Catalysed by glycogen phosphorylase: Dsim_GD23132 (Dsimw501_GD23132); glycogen debranching enzyme: Dsim_GD11587 (Dsimw501_GD11587).
Step 2: D-Glucose 1-phosphate <=> D-Glucose 6-phosphate (R08639, EC 5.4.2.2). Catalysed by phosphoglucomutase: Dsim_GD10104, Dsim_GD27676.

GDP-L-Fuc biosynthesis, GDP-Man => GDP-L-Fuc (module M01016, complete in this genome)
Step 1: GDP-mannose <=> GDP-4-dehydro-6-deoxy-D-mannose. GDP-mannose <=> GDP-4-dehydro-6-deoxy-D-mannose + H2O (R00888, EC 4.2.1.47). Catalysed by GDPmannose 4,6-dehydratase: Dsim_GD22672 (Dsimw501_GD22672).
Step 2: GDP-4-dehydro-6-deoxy-D-mannose <=> GDP-L-fucose. GDP-L-fucose + NADP+ <=> GDP-4-dehydro-6-deoxy-D-mannose + NADPH + H+ (R05692, EC 1.1.1.271). Catalysed by GDP-L-fucose synthase: Dsim_GD25098 (Dsimw501_GD25098).

GPI-anchor biosynthesis, core oligosaccharide (module M00065, partly present)
Step 1: 1-Phosphatidyl-D-myo-inositol <=> (GlcNAc)1 (Ino-P)1. UDP-N-acetyl-D-glucosamine + 1-Phosphatidyl-D-myo-inositol <=> UDP + G00143 (R05916, EC 2.4.1.198). Catalysed by phosphatidylinositol N-acetylglucosaminyltransferase subunit A: Dsim_GD25445 (Dsimw501_GD25445); phosphatidylinositol N-acetylglucosaminyltransferase subunit H: Dsim_GD19961 (Dsimw501_GD19961); phosphatidylinositol N-acetylglucosaminyltransferase subunit C: Dsim_GD13334 (Dsimw501_GD13334); phosphatidylinositol N-acetylglucosaminyltransferase subunit Q: Dsim_GD24833 (Dsimw501_GD24833); phosphatidylinositol N-acetylglucosaminyltransferase subunit P: Dsim_GD18148 (Dsimw501_GD18148); dolichol phosphate-mannose biosynthesis regulatory protein: Dsim_GD27854 (Dsimw501_GD27854).
Step 2: (GlcNAc)1 (Ino-P)1 <=> (GlcN)1 (Ino-P)1. G00143 + H2O <=> G00144 + Acetate (R05917, EC 3.5.1.89). Catalysed by N-acetylglucosaminylphosphatidylinositol deacetylase: Dsim_GD20086 (Dsimw501_GD20086).
Step 3: (GlcN)1 (Ino-P)1 <=> (GlcN)1 (Ino(acyl)-P)1. G00144 + Palmitoyl-CoA <=> G00145 + CoA (R05918, EC 2.3.-.-). Catalysed by glucosaminylphosphatidylinositol acyltransferase: Dsim_GD17607 (Dsimw501_GD17607), Dsim_GD23153 (Dsimw501_GD23153).
Step 4: (GlcN)1 (Ino(acyl)-P)1 <=> (GlcN)1 (Ino(acyl)-P)1 (Man)1. Dolichyl phosphate D-mannose + G00145 <=> Dolichyl phosphate + G00146 (R05919, EC 2.4.1.-). Catalysed by GPI mannosyltransferase 1 subunit M: Dsim_GD25178 (Dsimw501_GD25178); GPI mannosyltransferase 1 subunit X: Dsim_GD10211 (Dsimw501_GD10211).
Step 5: (GlcN)1 (Ino(acyl)-P)1 (Man)1 <=> (GlcN)1 (Ino(acyl)-P)1 (Man)2. G00146 + Dolichyl phosphate D-mannose <=> G13128 + Dolichyl phosphate (R12350, EC 2.4.1.-). Catalysed by GPI mannosyltransferase 2: Dsim_GD11235 (Dsimw501_GD11235).
Step 6: (GlcN)1 (Ino(acyl)-P)1 (Man)2 <=> (GlcN)1 (Ino(acyl)-P)1 (Man)2 (EtN)1 (P)1. G13128 + Phosphatidylethanolamine <=> G00148 + 1,2-Diacyl-sn-glycerol (R12351, EC 2.7.-.-). Catalysed by GPI ethanolamine phosphate transferase 1: Dsim_GD26009 (Dsimw501_GD26009).
Step 7: (GlcN)1 (Ino(acyl)-P)1 (Man)2 (EtN)1 (P)1 <=> (GlcN)1 (Ino(acyl)-P)1 (Man)3 (EtN)1 (P)1. Dolichyl phosphate D-mannose + G00148 <=> Dolichyl phosphate + G00149 (R05922, EC 2.4.1.-). Catalysed by GPI mannosyltransferase 3: Dsim_GD13779 (Dsimw501_GD13779).
Step 8: (GlcN)1 (Ino(acyl)-P)1 (Man)3 (EtN)1 (P)1 <=> (GlcN)1 (Ino(acyl)-P)1 (Man)3 (EtN)2 (P)2. Phosphatidylethanolamine + G00149 <=> 1,2-Diacyl-sn-glycerol + G13044 (R08107, EC 2.7.-.-). Catalysed by GPI ethanolamine phosphate transferase 2/3 subunit F: Dsim_GD14818 (Dsimw501_GD14818); GPI ethanolamine phosphate transferase 3 subunit O: Dsim_GD11383 (Dsimw501_GD11383).
Step 9: (GlcN)1 (Ino(acyl)-P)1 (Man)3 (EtN)2 (P)2 <=> (GlcN)1 (Ino(acyl)-P)1 (Man)3 (EtN)3 (P)3. Phosphatidylethanolamine + G13044 <=> 1,2-Diacyl-sn-glycerol + G13152 (R12702, EC 2.7.-.-). Catalysed by GPI ethanolamine phosphate transferase 2/3 subunit F: Dsim_GD14818; ethanolamine phosphate transferase 2 subunit G: Dsim_GD10486 (Dsimw501_GD10486).

Photorespiration (module M00532, partly present)
Step 1: D-Ribulose 1,5-bisphosphate <=> 2-Phosphoglycolate + 3-Phospho-D-glycerate. Reaction R03140. No gene is listed for this step.
Step 2: 2-Phosphoglycolate <=> Glycolate. 2-Phosphoglycolate + H2O <=> Glycolate + Orthophosphate (R01334, EC 3.1.3.18). Catalysed by phosphoglycolate phosphatase: Dsim_GD11653 (Dsimw501_GD11653), Dsim_GD12368 (Dsimw501_GD12368), Dsim_GD12369 (Dsimw501_GD12369), Dsim_GD13364 (Dsimw501_GD13364), Dsim_GD13365 (Dsimw501_GD13365).
Step 3: Glycolate + Oxygen <=> Glyoxylate + Hydrogen peroxide (R00475, EC 1.1.3.15). Catalysed by (S)-2-hydroxy-acid oxidase: Dsim_GD10762 (Dsimw501_GD10762).
Step 4: Hydrogen peroxide => Oxygen. 2 Hydrogen peroxide <=> Oxygen + 2 H2O (R00009, EC 1.11.1.6). Catalysed by catalase: Dsim_Cat (Dsimw501_GD14770), Dsim_GD23560 (Dsimw501_GD23560).
Step 5: From the product of step 3: Glyoxylate + L-Glutamate <=> 2-Oxoglutarate + Glycine. Glycine + 2-Oxoglutarate <=> Glyoxylate + L-Glutamate (R00372, EC 2.6.1.44). Catalysed by alanine-glyoxylate transaminase / (R)-3-amino-2-methylpropionate-pyruvate transaminase: Dsim_GD12056 (Dsimw501_GD12056); alanine-glyoxylate transaminase / serine-glyoxylate transaminase / serine-pyruvate transaminase: Dsim_GD16801 (Dsimw501_GD16801).
  Alternative to step 5: Glyoxylate <=> Glycine. L-Alanine + Glyoxylate <=> Pyruvate + Glycine (R00369, EC 2.6.1.44). Catalysed by alanine-glyoxylate transaminase / (R)-3-amino-2-methylpropionate-pyruvate transaminase: Dsim_GD12056; alanine-glyoxylate transaminase / serine-glyoxylate transaminase / serine-pyruvate transaminase: Dsim_GD16801.
Step 6: Glycine <=> L-Serine. Reaction R00945 (Dsim_GD16224), as in step 1 of module M00141.
Step 7: L-Serine + Glyoxylate <=> Hydroxypyruvate + Glycine (R00588, EC 2.6.1.45). Catalysed by alanine-glyoxylate transaminase / serine-glyoxylate transaminase / serine-pyruvate transaminase: Dsim_GD16801.
Step 8: Hydroxypyruvate <=> D-Glycerate. D-Glycerate + NAD+ <=> Hydroxypyruvate + NADH + H+ (R01388, EC 1.1.1.81). Catalysed by glyoxylate/hydroxypyruvate reductase: Dsim_GD19816 (Dsimw501_GD19816), Dsim_GD24283 (Dsimw501_GD24283), Dsim_GD24284 (Dsimw501_GD24284), Dsim_GD24286 (Dsimw501_GD24286). Alternatively: D-Glycerate + NADP+ <=> Hydroxypyruvate + NADPH + H+ (R01392, EC 1.1.1.79, 1.1.1.81). Catalysed by glyoxylate/hydroxypyruvate reductase: Dsim_GD19816, Dsim_GD24283, Dsim_GD24284, Dsim_GD24286.
Step 9: D-Glycerate <=> 3-Phospho-D-glycerate. Reaction R01514. No gene is listed for this step.
Step 10: From the product of step 7: Glycine <=> Ammonia. Reaction R01221 (Dsim_GD18680, Dsim_GD14729, Dsim_GD23726, Dsim_GD12129), as in step 4 of module M00621.

Tetrahydrofolate biosynthesis, GTP => THF (module M00126, partly present)
Step 1: GTP <=> Formamidopyrimidine nucleoside triphosphate. Reaction R00428 (Dsim_GD11572), as in step 1 of module M00842.
Step 2: Formamidopyrimidine nucleoside triphosphate <=> 2,5-Diaminopyrimidine nucleoside triphosphate. Reaction R05046 (Dsim_GD11572), as in step 2 of module M00842.
Step 3: 2,5-Diaminopyrimidine nucleoside triphosphate <=> 2,5-Diamino-6-(5'-triphosphoryl-3',4'-trihydroxy-2'-oxopentyl)-amino-4-oxopyrimidine. Reaction R05048 (Dsim_GD11572), as in step 3 of module M00842.
Step 4: 2,5-Diamino-6-(5'-triphosphoryl-3',4'-trihydroxy-2'-oxopentyl)-amino-4-oxopyrimidine <=> 7,8-Dihydroneopterin 3'-triphosphate. Reaction R04639 (Dsim_GD11572), as in step 4 of module M00842.
Step 5: 7,8-Dihydroneopterin 3'-triphosphate <=> Dihydroneopterin phosphate. Reaction R04638. No gene is listed for this step.
Step 6: Dihydroneopterin phosphate <=> 7,8-Dihydroneopterin. Reaction R04621. No gene is listed for this step.
